filtered-Reactions.tbl (DriesClose/Validation-PaRMMoSaHN): L-lysine degradation X
Organism: an organism or community that the file does not name
3 reactions and 1 gene.

1. putrescine:2-oxoglutarate aminotransferase, EC 2.6.1.82
   2-Oxoglutarate + Putrescine -> L-Glutamate + 4-Aminobutanal  (cytosol)
   Genes: KDHFCO_09125

2. 5-Aminopentanoate:2-oxoglutarate aminotransferase, EC 2.6.1.48
   2-Oxoglutarate + 5-Aminopentanoate <-> L-Glutamate + 5-Oxopentanoate  (cytosol)
   Genes: KDHFCO_09125

3. rxn05118, EC 2.6.1.82
   4-Aminobutanal <-> H2O + 1-Pyrroline  (cytosol)
   Genes: KDHFCO_09125